A KEGG organism pathway
Organism: Dietzia sp. oral taxon 368 (Prokaryotes > Bacteria > Actinomycetota > Dietzia) (part 1 of 3)
Projected from a reference pathway through KEGG orthologs, so not all of it need apply to this organism.

Reaction sequence 1
(1) Pyruvate <=> (S)-2-Acetolactate. (S)-2-Acetolactate + CO2 <=> 2 Pyruvate (R00226, EC 2.2.1.6). Catalysed by acetolactate synthase I/II/III large subunit: C3V38_15315; acetolactate synthase I/III small subunit: C3V38_15310.
(2) (S)-2-Acetolactate <=> 3-Hydroxy-3-methyl-2-oxobutanoic acid (R05071, EC 1.1.1.86). Catalysed by ketol-acid reductoisomerase: C3V38_15305.
(3) 3-Hydroxy-3-methyl-2-oxobutanoic acid <=> (R)-2,3-Dihydroxy-3-methylbutanoate. (R)-2,3-Dihydroxy-3-methylbutanoate + NADP+ <=> 3-Hydroxy-3-methyl-2-oxobutanoic acid + NADPH + H+ (R04440, EC 1.1.1.86). Catalysed by ketol-acid reductoisomerase: C3V38_15305.
- Alternative to steps 2-3: (S)-2-Acetolactate => (R)-2,3-Dihydroxy-3-methylbutanoate. (R)-2,3-Dihydroxy-3-methylbutanoate + NADP+ <=> (S)-2-Acetolactate + NADPH + H+ (R04439, EC 1.1.1.86). Catalysed by ketol-acid reductoisomerase: C3V38_15305.
(4) (R)-2,3-Dihydroxy-3-methylbutanoate <=> 3-Methyl-2-oxobutanoic acid. (R)-2,3-Dihydroxy-3-methylbutanoate <=> 3-Methyl-2-oxobutanoic acid + H2O (R04441, EC 4.2.1.9). Catalysed by dihydroxy-acid dehydratase: ilvD (C3V38_00120), C3V38_15330.
(5) 3-Methyl-2-oxobutanoic acid <=> L-Valine. L-Valine + 2-Oxoglutarate <=> 3-Methyl-2-oxobutanoic acid + L-Glutamate (R01214, EC 2.6.1.42). Catalysed by branched-chain amino acid aminotransferase: C3V38_11935.
(6) New starting compound: 2-Oxobutanoate <=> (S)-2-Aceto-2-hydroxybutanoate. Pyruvate + 2-Oxobutanoate <=> (S)-2-Aceto-2-hydroxybutanoate + CO2 (R08648, EC 2.2.1.6). Catalysed by acetolactate synthase I/II/III large subunit: C3V38_15315; acetolactate synthase I/III small subunit: C3V38_15310.
(7) (S)-2-Aceto-2-hydroxybutanoate <=> (R)-3-Hydroxy-3-methyl-2-oxopentanoate (R05069, EC 1.1.1.86). Catalysed by ketol-acid reductoisomerase: C3V38_15305.
(8) (R)-3-Hydroxy-3-methyl-2-oxopentanoate <=> (R)-2,3-Dihydroxy-3-methylpentanoate. (R)-2,3-Dihydroxy-3-methylpentanoate + NADP+ <=> (R)-3-Hydroxy-3-methyl-2-oxopentanoate + NADPH + H+ (R05068, EC 1.1.1.86). Catalysed by ketol-acid reductoisomerase: C3V38_15305.
(9) (R)-2,3-Dihydroxy-3-methylpentanoate <=> (S)-3-Methyl-2-oxopentanoic acid. (R)-2,3-Dihydroxy-3-methylpentanoate <=> (S)-3-Methyl-2-oxopentanoic acid + H2O (R05070, EC 4.2.1.9). Catalysed by dihydroxy-acid dehydratase: ilvD, C3V38_15330.
(10) (S)-3-Methyl-2-oxopentanoic acid <=> L-Isoleucine. L-Isoleucine + 2-Oxoglutarate <=> (S)-3-Methyl-2-oxopentanoic acid + L-Glutamate (R02199, EC 2.6.1.42). Catalysed by branched-chain amino acid aminotransferase: C3V38_11935.

Reaction sequence 2
(1) D-Glyceraldehyde 3-phosphate + Pyruvate <=> 1-Deoxy-D-xylulose 5-phosphate. Pyruvate + D-Glyceraldehyde 3-phosphate <=> 1-Deoxy-D-xylulose 5-phosphate + CO2 (R05636, EC 2.2.1.7). Catalysed by 1-deoxy-D-xylulose-5-phosphate synthase: dxs (C3V38_14565).
(2) 1-Deoxy-D-xylulose 5-phosphate <=> 2-C-Methyl-D-erythritol 4-phosphate. 2-C-Methyl-D-erythritol 4-phosphate + NADP+ <=> 1-Deoxy-D-xylulose 5-phosphate + NADPH + H+ (R05688, EC 1.1.1.267). Catalysed by 1-deoxy-D-xylulose-5-phosphate reductoisomerase: C3V38_14955.
(3) 2-C-Methyl-D-erythritol 4-phosphate <=> 4-(Cytidine 5'-diphospho)-2-C-methyl-D-erythritol. 2-C-Methyl-D-erythritol 4-phosphate + CTP <=> 4-(Cytidine 5'-diphospho)-2-C-methyl-D-erythritol + Diphosphate (R05633, EC 2.7.7.60). Catalysed by 2-C-methyl-D-erythritol 4-phosphate cytidylyltransferase: C3V38_09030.
(4) 4-(Cytidine 5'-diphospho)-2-C-methyl-D-erythritol <=> 2-Phospho-4-(cytidine 5'-diphospho)-2-C-methyl-D-erythritol. 4-(Cytidine 5'-diphospho)-2-C-methyl-D-erythritol + ATP <=> 2-Phospho-4-(cytidine 5'-diphospho)-2-C-methyl-D-erythritol + ADP (R05634, EC 2.7.1.148). Catalysed by 4-diphosphocytidyl-2-C-methyl-D-erythritol kinase: C3V38_00960.
(5) 2-Phospho-4-(cytidine 5'-diphospho)-2-C-methyl-D-erythritol <=> 2-C-Methyl-D-erythritol 2,4-cyclodiphosphate. 2-Phospho-4-(cytidine 5'-diphospho)-2-C-methyl-D-erythritol <=> 2-C-Methyl-D-erythritol 2,4-cyclodiphosphate + CMP (R05637, EC 4.6.1.12). Catalysed by 2-C-methyl-D-erythritol 2,4-cyclodiphosphate synthase: C3V38_09035.
(6) 2-C-Methyl-D-erythritol 2,4-cyclodiphosphate <=> 1-Hydroxy-2-methyl-2-butenyl 4-diphosphate. 2-C-Methyl-D-erythritol 2,4-cyclodiphosphate + 2 Reduced ferredoxin <=> 1-Hydroxy-2-methyl-2-butenyl 4-diphosphate + H2O + 2 Oxidized ferredoxin (R08689, EC 1.17.7.1). Catalysed by (E)-4-hydroxy-3-methylbut-2-enyl-diphosphate synthase: C3V38_14945. Alternatively: 1-Hydroxy-2-methyl-2-butenyl 4-diphosphate + H2O + Oxidized flavodoxin <=> 2-C-Methyl-D-erythritol 2,4-cyclodiphosphate + Reduced flavodoxin (R10859, EC 1.17.7.3). Catalysed by (E)-4-hydroxy-3-methylbut-2-enyl-diphosphate synthase: C3V38_14945.
(7) 1-Hydroxy-2-methyl-2-butenyl 4-diphosphate <=> Isopentenyl diphosphate. 1-Hydroxy-2-methyl-2-butenyl 4-diphosphate + 2 Reduced ferredoxin + 2 H+ <=> Isopentenyl diphosphate + 2 Oxidized ferredoxin + H2O (R05884, EC 1.17.7.4). Catalysed by 4-hydroxy-3-methylbut-2-en-1-yl diphosphate reductase: C3V38_00280.
(8) Isopentenyl diphosphate <=> Dimethylallyl diphosphate (R01123, EC 5.3.3.2). Catalysed by isopentenyl-diphosphate Delta-isomerase: C3V38_09625.

Reaction sequence 3
(1) L-Glutamyl-tRNA(Glu) <=> (S)-4-Amino-5-oxopentanoate. L-Glutamyl-tRNA(Glu) + NADPH + H+ <=> (S)-4-Amino-5-oxopentanoate + tRNA(Glu) + NADP+ (R04109, EC 1.2.1.70). Catalysed by glutamyl-tRNA reductase: C3V38_03100.
(2) (S)-4-Amino-5-oxopentanoate <=> 5-Aminolevulinate. 5-Aminolevulinate <=> (S)-4-Amino-5-oxopentanoate (R02272, EC 5.4.3.8). Catalysed by glutamate-1-semialdehyde 2,1-aminomutase: hemL (C3V38_03055).
(3) 5-Aminolevulinate <=> Porphobilinogen. 2 5-Aminolevulinate <=> Porphobilinogen + 2 H2O (R00036, EC 4.2.1.24). Catalysed by porphobilinogen synthase: C3V38_03080.
(4) Porphobilinogen <=> Hydroxymethylbilane. 4 Porphobilinogen + H2O <=> Hydroxymethylbilane + 4 Ammonia (R00084, EC 2.5.1.61). Catalysed by hydroxymethylbilane synthase: C3V38_03095.
(5) Hydroxymethylbilane <=> Uroporphyrinogen III. Hydroxymethylbilane <=> Uroporphyrinogen III + H2O (R03165, EC 4.2.1.75). Catalysed by uroporphyrinogen-III synthase: C3V38_09990; uroporphyrinogen III methyltransferase / synthase: C3V38_03090.
(6) Uroporphyrinogen III <=> Precorrin 2. 2 S-Adenosyl-L-methionine + Uroporphyrinogen III <=> 2 S-Adenosyl-L-homocysteine + Precorrin 2 (R03194, EC 2.1.1.107). Catalysed by uroporphyrin-III C-methyltransferase / precorrin-2 dehydrogenase / sirohydrochlorin ferrochelatase: C3V38_07100, cobA (C3V38_14905); uroporphyrin-III C-methyltransferase: cobA (C3V38_05580); uroporphyrinogen III methyltransferase / synthase: C3V38_03090.
(7) Precorrin 2 <=> Sirohydrochlorin. Precorrin 2 + NAD+ <=> Sirohydrochlorin + NADH + H+ (R03947, EC 1.3.1.76). Catalysed by uroporphyrin-III C-methyltransferase / precorrin-2 dehydrogenase / sirohydrochlorin ferrochelatase: C3V38_07100, cobA.
(8) Sirohydrochlorin <=> Siroheme. Siroheme + 2 H+ <=> Fe2+ + Sirohydrochlorin (R02864, EC 4.99.1.4). Catalysed by uroporphyrin-III C-methyltransferase / precorrin-2 dehydrogenase / sirohydrochlorin ferrochelatase: C3V38_07100, cobA.

Reaction sequence 4
(1) Acetyl-CoA + Oxaloacetate <=> Citrate. Citrate + CoA <=> Acetyl-CoA + H2O + Oxaloacetate (R00351, EC 2.3.3.1). Catalysed by citrate synthase: gltA (C3V38_10095).
(2) Citrate <=> cis-Aconitate. Citrate <=> cis-Aconitate + H2O (R01325, EC 4.2.1.3). Catalysed by aconitate hydratase: acnA (C3V38_02495), acnA (C3V38_13905).
(3) cis-Aconitate <=> Isocitrate. Isocitrate <=> cis-Aconitate + H2O (R01900, EC 4.2.1.3). Catalysed by aconitate hydratase: acnA.
(4) Isocitrate <=> Glyoxylate. Isocitrate <=> Succinate + Glyoxylate (R00479, EC 4.1.3.1). Catalysed by isocitrate/methylisocitrate lyase: C3V38_03300.
(5) Acetyl-CoA + Glyoxylate <=> (S)-Malate. (S)-Malate + CoA <=> Acetyl-CoA + H2O + Glyoxylate (R00472, EC 2.3.3.9). Catalysed by malate synthase: C3V38_14630.
(6) (S)-Malate <=> Oxaloacetate. (S)-Malate + NAD+ <=> Oxaloacetate + NADH + H+ (R00342, EC 1.1.1.37). Catalysed by malate dehydrogenase: C3V38_11370.

Reaction sequence 5
(1) L-Aspartate <=> 4-Phospho-L-aspartate. ATP + L-Aspartate <=> ADP + 4-Phospho-L-aspartate (R00480, EC 2.7.2.4). Catalysed by aspartate kinase: C3V38_08190.
(2) 4-Phospho-L-aspartate <=> L-Aspartate 4-semialdehyde. L-Aspartate 4-semialdehyde + Orthophosphate + NADP+ <=> 4-Phospho-L-aspartate + NADPH + H+ (R02291, EC 1.2.1.11). Catalysed by aspartate-semialdehyde dehydrogenase: C3V38_08205.
(3) L-Aspartate 4-semialdehyde <=> L-Homoserine. L-Homoserine + NAD+ <=> L-Aspartate 4-semialdehyde + NADH + H+ (R01773, EC 1.1.1.3). Catalysed by homoserine dehydrogenase: C3V38_15580. Alternatively: L-Homoserine + NADP+ <=> L-Aspartate 4-semialdehyde + NADPH + H+ (R01775, EC 1.1.1.3). Catalysed by homoserine dehydrogenase: C3V38_15580.
(4) L-Homoserine <=> O-Phospho-L-homoserine. ATP + L-Homoserine <=> ADP + O-Phospho-L-homoserine (R01771, EC 2.7.1.39). Catalysed by homoserine kinase: C3V38_15570.
(5) O-Phospho-L-homoserine <=> L-Threonine. O-Phospho-L-homoserine + H2O <=> L-Threonine + Orthophosphate (R01466, EC 4.2.3.1). Catalysed by threonine synthase: C3V38_15575.

Reaction sequence 6
(1) L-Valine <=> 3-Methyl-2-oxobutanoic acid. Reaction R01214 (C3V38_11935), as in step 5 of reaction sequence 1.
(2) 3-Methyl-2-oxobutanoic acid <=> 2-Dehydropantoate. 5,10-Methylenetetrahydrofolate + 3-Methyl-2-oxobutanoic acid + H2O <=> Tetrahydrofolate + 2-Dehydropantoate (R01226, EC 2.1.2.11). Catalysed by 3-methyl-2-oxobutanoate hydroxymethyltransferase: panB (C3V38_11850).
(3) 2-Dehydropantoate <=> (R)-Pantoate. (R)-Pantoate + NADP+ <=> 2-Dehydropantoate + NADPH + H+ (R02472, EC 1.1.1.169). Catalysed by 2-dehydropantoate 2-reductase: C3V38_06055.
(4) New starting compound: L-Aspartate <=> beta-Alanine. L-Aspartate <=> beta-Alanine + CO2 (R00489, EC 4.1.1.11). Catalysed by aspartate 1-decarboxylase: C3V38_08940.
(5) (R)-Pantoate + beta-Alanine <=> Pantothenate. ATP + (R)-Pantoate + beta-Alanine <=> AMP + Diphosphate + Pantothenate (R02473, EC 6.3.2.1). Catalysed by pantoate--beta-alanine ligase: C3V38_08935.

Reaction sequence 7
(1) 3-Methyl-2-oxobutanoic acid + Acetyl-CoA <=> alpha-Isopropylmalate. alpha-Isopropylmalate + CoA <=> Acetyl-CoA + 3-Methyl-2-oxobutanoic acid + H2O (R01213, EC 2.3.3.13). Catalysed by 2-isopropylmalate synthase: leuA (C3V38_08170).
(2) alpha-Isopropylmalate <=> (2R,3S)-3-Isopropylmalate. alpha-Isopropylmalate <=> 2-Isopropylmaleate + H2O (R03968, EC 4.2.1.33). Catalysed by 3-isopropylmalate/(R)-2-methylmalate dehydratase large subunit: leuC (C3V38_15210); 3-isopropylmalate/(R)-2-methylmalate dehydratase small subunit: leuD (C3V38_15205). Then: (2R,3S)-3-Isopropylmalate <=> 2-Isopropylmaleate + H2O (R04001, EC 4.2.1.33). Catalysed by 3-isopropylmalate/(R)-2-methylmalate dehydratase large subunit: leuC; 3-isopropylmalate/(R)-2-methylmalate dehydratase small subunit: leuD.
(3) (2R,3S)-3-Isopropylmalate => 4-Methyl-2-oxopentanoate. (2R,3S)-3-Isopropylmalate + NAD+ <=> (2S)-2-Isopropyl-3-oxosuccinate + NADH + H+ (R04426, EC 1.1.1.85). Catalysed by 3-isopropylmalate dehydrogenase: C3V38_15280. Then: 4-Methyl-2-oxopentanoate + CO2 <=> (2S)-2-Isopropyl-3-oxosuccinate (R01652). Non-enzymatic.

Reaction sequence 8
(1) D-Glucose 1-phosphate <=> dTDP-glucose. dTTP + D-Glucose 1-phosphate <=> Diphosphate + dTDP-glucose (R02328, EC 2.7.7.24). Catalysed by glucose-1-phosphate thymidylyltransferase: rfbA (C3V38_02240).
(2) dTDP-glucose <=> dTDP-4-oxo-6-deoxy-D-glucose. dTDP-glucose <=> dTDP-4-oxo-6-deoxy-D-glucose + H2O (R06513, EC 4.2.1.46). Catalysed by dTDP-glucose 4,6-dehydratase: C3V38_01755, rfbB (C3V38_02245).
(3) dTDP-4-oxo-6-deoxy-D-glucose <=> dTDP-4-dehydro-beta-L-rhamnose (R06514, EC 5.1.3.13). Catalysed by dTDP-4-dehydrorhamnose 3,5-epimerase: rfbC (C3V38_02210).
(4) dTDP-4-dehydro-beta-L-rhamnose <=> dTDP-L-rhamnose. dTDP-L-rhamnose + NADP+ <=> dTDP-4-dehydro-beta-L-rhamnose + NADPH + H+ (R02777, EC 1.1.1.133). Catalysed by dTDP-4-dehydrorhamnose reductase: rfbD (C3V38_02235).

Reaction sequence 9
(1) Dimethylallyl diphosphate + Isopentenyl diphosphate <=> Geranyl diphosphate. Dimethylallyl diphosphate + Isopentenyl diphosphate <=> Diphosphate + Geranyl diphosphate (R01658, EC 2.5.1.1). Catalysed by geranylgeranyl diphosphate synthase, type I: C3V38_12100; geranylgeranyl diphosphate synthase, type II: C3V38_02045.
(2) Geranyl diphosphate + Isopentenyl diphosphate <=> trans,trans-Farnesyl diphosphate. Geranyl diphosphate + Isopentenyl diphosphate <=> Diphosphate + trans,trans-Farnesyl diphosphate (R02003, EC 2.5.1.10). Catalysed by geranylgeranyl diphosphate synthase, type I: C3V38_12100; geranylgeranyl diphosphate synthase, type II: C3V38_02045.
(3) trans,trans-Farnesyl diphosphate + Isopentenyl diphosphate <=> Geranylgeranyl diphosphate. trans,trans-Farnesyl diphosphate + Isopentenyl diphosphate <=> Diphosphate + Geranylgeranyl diphosphate (R02061, EC 2.5.1.29). Catalysed by geranylgeranyl diphosphate synthase, type I: C3V38_12100; geranylgeranyl diphosphate synthase, type II: C3V38_02045.

Reaction sequence 10
(1) L-Serine <=> O-Acetyl-L-serine. L-Serine + Acetyl-CoA <=> O-Acetyl-L-serine + CoA (R00586, EC 2.3.1.30). Catalysed by serine O-acetyltransferase: C3V38_04755, cysE (C3V38_07315).
(2) O-Acetyl-L-serine + Hydrogen sulfide <=> L-Cysteine. O-Acetyl-L-serine + Hydrogen sulfide <=> L-Cysteine + Acetate (R00897, EC 2.5.1.47). Catalysed by cysteine synthase: cysK (C3V38_07320).

Reaction sequence 11 (genes listed for only part of it)
(1) 5-Phospho-alpha-D-ribose 1-diphosphate <=> 1-(5-Phospho-D-ribosyl)-ATP. 1-(5-Phospho-D-ribosyl)-ATP + Diphosphate <=> ATP + 5-Phospho-alpha-D-ribose 1-diphosphate (R01071, EC 2.4.2.17). Catalysed by ATP phosphoribosyltransferase: C3V38_13735.
(2) 1-(5-Phospho-D-ribosyl)-ATP <=> Phosphoribosyl-AMP. 1-(5-Phospho-D-ribosyl)-ATP + H2O <=> Phosphoribosyl-AMP + Diphosphate (R04035, EC 3.6.1.31). Catalysed by phosphoribosyl-ATP pyrophosphohydrolase: C3V38_13740.
(3) Phosphoribosyl-AMP <=> 5-(5-Phospho-D-ribosylaminoformimino)-1-(5-phosphoribosyl)-imidazole-4-carboxamide. Phosphoribosyl-AMP + H2O <=> 5-(5-Phospho-D-ribosylaminoformimino)-1-(5-phosphoribosyl)-imidazole-4-carboxamide (R04037, EC 3.5.4.19). Catalysed by phosphoribosyl-AMP cyclohydrolase: C3V38_12600.
(4) 5-(5-Phospho-D-ribosylaminoformimino)-1-(5-phosphoribosyl)-imidazole-4-carboxamide <=> N-(5'-Phospho-D-1'-ribulosylformimino)-5-amino-1-(5''-phospho-D-ribosyl)-4-imidazolecarboxamide (R04640, EC 5.3.1.16). Catalysed by phosphoribosyl isomerase A: C3V38_12585.
(5) N-(5'-Phospho-D-1'-ribulosylformimino)-5-amino-1-(5''-phospho-D-ribosyl)-4-imidazolecarboxamide <=> D-erythro-1-(Imidazol-4-yl)glycerol 3-phosphate. N-(5'-Phospho-D-1'-ribulosylformimino)-5-amino-1-(5''-phospho-D-ribosyl)-4-imidazolecarboxamide + L-Glutamine <=> D-erythro-1-(Imidazol-4-yl)glycerol 3-phosphate + 1-(5'-Phosphoribosyl)-5-amino-4-imidazolecarboxamide + L-Glutamate (R04558, EC 4.3.2.10). Catalysed by imidazole glycerol-phosphate synthase subunit HisF: C3V38_12595; imidazole glycerol-phosphate synthase subunit HisH: C3V38_12575.
(6) D-erythro-1-(Imidazol-4-yl)glycerol 3-phosphate <=> 3-(Imidazol-4-yl)-2-oxopropyl phosphate. D-erythro-1-(Imidazol-4-yl)glycerol 3-phosphate <=> 3-(Imidazol-4-yl)-2-oxopropyl phosphate + H2O (R03457, EC 4.2.1.19). Catalysed by imidazoleglycerol-phosphate dehydratase: C3V38_12565.
(7) 3-(Imidazol-4-yl)-2-oxopropyl phosphate <=> L-Histidinol phosphate. L-Histidinol phosphate + 2-Oxoglutarate <=> 3-(Imidazol-4-yl)-2-oxopropyl phosphate + L-Glutamate (R03243, EC 2.6.1.9). Catalysed by histidinol-phosphate aminotransferase: C3V38_07850, C3V38_11805, C3V38_12560.
(8) L-Histidinol phosphate <=> L-Histidinol. Reaction R03013. No gene is listed for this step.
(9) L-Histidinol <=> L-Histidinal. L-Histidinol + NAD+ <=> L-Histidinal + NADH + H+ (R03012, EC 1.1.1.23). Catalysed by histidinol dehydrogenase: hisD (C3V38_12555).
(10) L-Histidinal <=> L-Histidine. L-Histidinal + H2O + NAD+ <=> L-Histidine + NADH + H+ (R01163, EC 1.1.1.23). Catalysed by histidinol dehydrogenase: hisD.

Reaction sequence 12 (genes listed for only part of it)
(1) L-Glutamate <=> L-Glutamyl-tRNA(Glu). tRNA(Glu) + L-Glutamate + ATP <=> L-Glutamyl-tRNA(Glu) + Diphosphate + AMP (R05578, EC 6.1.1.17). Catalysed by glutamyl-tRNA synthetase: C3V38_08090, C3V38_15255.
(2) L-Glutamyl-tRNA(Glu) <=> (S)-4-Amino-5-oxopentanoate. Reaction R04109 (C3V38_03100), as in step 1 of reaction sequence 3.
(3) (S)-4-Amino-5-oxopentanoate <=> 5-Aminolevulinate. Reaction R02272 (hemL), as in step 2 of reaction sequence 3.
(4) 5-Aminolevulinate <=> Porphobilinogen. Reaction R00036 (C3V38_03080), as in step 3 of reaction sequence 3.
(5) Porphobilinogen <=> Hydroxymethylbilane. Reaction R00084 (C3V38_03095), as in step 4 of reaction sequence 3.
(6) Hydroxymethylbilane <=> Uroporphyrinogen III. Reaction R03165 (C3V38_09990, C3V38_03090), as in step 5 of reaction sequence 3.
(7) Uroporphyrinogen III <=> Coproporphyrinogen III. Uroporphyrinogen III <=> Coproporphyrinogen III + 4 CO2 (R03197, EC 4.1.1.37). Catalysed by uroporphyrinogen decarboxylase: C3V38_14550.
(8) Coproporphyrinogen III <=> Protoporphyrinogen IX. Reaction R03220 or R06895. No gene is listed for this step.
(9) Protoporphyrinogen IX <=> Protoporphyrin. Protoporphyrinogen IX + 3 Oxygen <=> Protoporphyrin + 3 Hydrogen peroxide (R03222, EC 1.3.3.4). Catalysed by protoporphyrinogen/coproporphyrinogen III oxidase: hemG (C3V38_14545).
(10) Protoporphyrin <=> Heme. Protoporphyrin + Fe2+ <=> Heme + 2 H+ (R00310, EC 4.98.1.1). Catalysed by protoporphyrin/coproporphyrin ferrochelatase: C3V38_13865.

Reaction sequence 13 (genes listed for only part of it)
(1) GTP <=> 2,5-Diamino-6-(5-phospho-D-ribosylamino)pyrimidin-4(3H)-one. GTP + 4 H2O <=> Formate + 2,5-Diamino-6-(5-phospho-D-ribosylamino)pyrimidin-4(3H)-one + 2 Orthophosphate (R00425, EC 3.5.4.25). Catalysed by 3,4-dihydroxy 2-butanone 4-phosphate synthase / GTP cyclohydrolase II: C3V38_14140.
(2) 2,5-Diamino-6-(5-phospho-D-ribosylamino)pyrimidin-4(3H)-one <=> 5-Amino-6-(5'-phosphoribosylamino)uracil. 2,5-Diamino-6-(5-phospho-D-ribosylamino)pyrimidin-4(3H)-one + H2O <=> 5-Amino-6-(5'-phosphoribosylamino)uracil + Ammonia (R03459, EC 3.5.4.26). Catalysed by diaminohydroxyphosphoribosylaminopyrimidine deaminase / 5-amino-6-(5-phosphoribosylamino)uracil reductase: ribD (C3V38_14150).
(3) 5-Amino-6-(5'-phosphoribosylamino)uracil <=> 5-Amino-6-(5'-phospho-D-ribitylamino)uracil. 5-Amino-6-(5'-phospho-D-ribitylamino)uracil + NADP+ <=> 5-Amino-6-(5'-phosphoribosylamino)uracil + NADPH + H+ (R03458, EC 1.1.1.193). Catalysed by diaminohydroxyphosphoribosylaminopyrimidine deaminase / 5-amino-6-(5-phosphoribosylamino)uracil reductase: ribD.
(4) 5-Amino-6-(5'-phospho-D-ribitylamino)uracil <=> 5-Amino-6-(1-D-ribitylamino)uracil. Reaction R07280. No gene is listed for this step.
(5) New starting compound: D-Ribulose 5-phosphate <=> L-3,4-Dihydroxybutan-2-one 4-phosphate. D-Ribulose 5-phosphate <=> L-3,4-Dihydroxybutan-2-one 4-phosphate + Formate (R07281, EC 4.1.99.12). Catalysed by 3,4-dihydroxy 2-butanone 4-phosphate synthase / GTP cyclohydrolase II: C3V38_14140.
(6) 5-Amino-6-(1-D-ribitylamino)uracil + L-3,4-Dihydroxybutan-2-one 4-phosphate <=> 6,7-Dimethyl-8-(D-ribityl)lumazine. 5-Amino-6-(1-D-ribitylamino)uracil + L-3,4-Dihydroxybutan-2-one 4-phosphate <=> 6,7-Dimethyl-8-(D-ribityl)lumazine + 2 H2O + Orthophosphate (R04457, EC 2.5.1.78). Catalysed by 6,7-dimethyl-8-ribityllumazine synthase: C3V38_14135.
(7) 6,7-Dimethyl-8-(D-ribityl)lumazine <=> Riboflavin. 2 6,7-Dimethyl-8-(D-ribityl)lumazine <=> Riboflavin + 5-Amino-6-(1-D-ribitylamino)uracil (R00066, EC 2.5.1.9). Catalysed by riboflavin synthase: C3V38_14145.
(8) Riboflavin <=> FMN. ATP + Riboflavin <=> ADP + FMN (R00549, EC 2.7.1.26). Catalysed by riboflavin kinase / FMN adenylyltransferase: C3V38_14765.
(9) FMN <=> FAD. ATP + FMN <=> Diphosphate + FAD (R00161, EC 2.7.7.2). Catalysed by riboflavin kinase / FMN adenylyltransferase: C3V38_14765.

Reaction sequence 14 (genes listed for only part of it)
(1) Chorismate <=> Isochorismate (R01717, EC 5.4.4.2). Catalysed by isochorismate synthase: C3V38_15260.
(2) Isochorismate <=> 2-Succinyl-5-enolpyruvyl-6-hydroxy-3-cyclohexene-1-carboxylate. Isochorismate + 2-Oxoglutarate <=> 2-Succinyl-5-enolpyruvyl-6-hydroxy-3-cyclohexene-1-carboxylate + CO2 (R08165, EC 2.2.1.9). Catalysed by 2-succinyl-5-enolpyruvyl-6-hydroxy-3-cyclohexene-1-carboxylate synthase: C3V38_02100.
(3) 2-Succinyl-5-enolpyruvyl-6-hydroxy-3-cyclohexene-1-carboxylate <=> (1R,6R)-6-Hydroxy-2-succinylcyclohexa-2,4-diene-1-carboxylate. Reaction R08166. No gene is listed for this step.
(4) (1R,6R)-6-Hydroxy-2-succinylcyclohexa-2,4-diene-1-carboxylate <=> 2-Succinylbenzoate. 2-Succinylbenzoate + H2O <=> (1R,6R)-6-Hydroxy-2-succinylcyclohexa-2,4-diene-1-carboxylate (R04031, EC 4.2.1.113). Catalysed by o-succinylbenzoate synthase: C3V38_02135.
(5) 2-Succinylbenzoate <=> 2-Succinylbenzoyl-CoA. ATP + 2-Succinylbenzoate + CoA <=> AMP + Diphosphate + 2-Succinylbenzoyl-CoA (R04030, EC 6.2.1.26). Catalysed by o-succinylbenzoate---CoA ligase: C3V38_02145.
(6) 2-Succinylbenzoyl-CoA <=> 1,4-Dihydroxy-2-naphthoyl-CoA. 2-Succinylbenzoyl-CoA <=> 1,4-Dihydroxy-2-naphthoyl-CoA + H2O (R07263, EC 4.1.3.36). Catalysed by naphthoate synthase: C3V38_02140.
(7) 1,4-Dihydroxy-2-naphthoyl-CoA <=> 1,4-Dihydroxy-2-naphthoate. 1,4-Dihydroxy-2-naphthoyl-CoA + H2O <=> 1,4-Dihydroxy-2-naphthoate + CoA (R07262, EC 3.1.2.28). Catalysed by 1,4-dihydroxy-2-naphthoyl-CoA hydrolase: C3V38_13345, C3V38_13605.
(8) 1,4-Dihydroxy-2-naphthoate + all-trans-Polyprenyl diphosphate <=> Demethylmenaquinol. all-trans-Polyprenyl diphosphate + 1,4-Dihydroxy-2-naphthoate <=> Demethylmenaquinol + Diphosphate + CO2 (R10757, EC 2.5.1.74). Catalysed by 1,4-dihydroxy-2-naphthoate polyprenyltransferase: C3V38_02150.
(9) Demethylmenaquinol <=> Menaquinol. Demethylmenaquinol + S-Adenosyl-L-methionine <=> Menaquinol + S-Adenosyl-L-homocysteine (R09736, EC 2.1.1.163). Catalysed by demethylmenaquinone methyltransferase / 2-methoxy-6-polyprenyl-1,4-benzoquinol methylase: C3V38_02085.

Reaction sequence 15 (genes listed for only part of it)
(1) L-Aspartate <=> 4-Phospho-L-aspartate. Reaction R00480 (C3V38_08190), as in step 1 of reaction sequence 5.
(2) 4-Phospho-L-aspartate <=> L-Aspartate 4-semialdehyde. Reaction R02291 (C3V38_08205), as in step 2 of reaction sequence 5.
(3) L-Aspartate 4-semialdehyde <=> (2S,4S)-4-Hydroxy-2,3,4,5-tetrahydrodipicolinate. L-Aspartate 4-semialdehyde + Pyruvate <=> (2S,4S)-4-Hydroxy-2,3,4,5-tetrahydrodipicolinate + H2O (R10147, EC 4.3.3.7). Catalysed by 4-hydroxy-tetrahydrodipicolinate synthase: dapA (C3V38_04780), C3V38_05520, dapA (C3V38_14725).
(4) (2S,4S)-4-Hydroxy-2,3,4,5-tetrahydrodipicolinate <=> 2,3,4,5-Tetrahydrodipicolinate. 2,3,4,5-Tetrahydrodipicolinate + NAD+ + H2O <=> (2S,4S)-4-Hydroxy-2,3,4,5-tetrahydrodipicolinate + NADH + H+ (R04198, EC 1.17.1.8). Catalysed by 4-hydroxy-tetrahydrodipicolinate reductase: C3V38_14745. Alternatively: 2,3,4,5-Tetrahydrodipicolinate + NADP+ + H2O <=> (2S,4S)-4-Hydroxy-2,3,4,5-tetrahydrodipicolinate + NADPH + H+ (R04199, EC 1.17.1.8). Catalysed by 4-hydroxy-tetrahydrodipicolinate reductase: C3V38_14745.
(5) 2,3,4,5-Tetrahydrodipicolinate <=> LL-2,6-Diaminoheptanedioate. Reaction R07613. No gene is listed for this step.
(6) LL-2,6-Diaminoheptanedioate <=> meso-2,6-Diaminoheptanedioate (R02735, EC 5.1.1.7). Catalysed by diaminopimelate epimerase: C3V38_14625.
(7) meso-2,6-Diaminoheptanedioate <=> L-Lysine. meso-2,6-Diaminoheptanedioate <=> L-Lysine + CO2 (R00451, EC 4.1.1.20). Catalysed by diaminopimelate decarboxylase: lysA (C3V38_15585).

Reaction sequence 16 (genes listed for only part of it)
(1) Phosphoenolpyruvate + D-Erythrose 4-phosphate <=> 2-Dehydro-3-deoxy-D-arabino-heptonate 7-phosphate. Phosphoenolpyruvate + D-Erythrose 4-phosphate + H2O <=> 2-Dehydro-3-deoxy-D-arabino-heptonate 7-phosphate + Orthophosphate (R01826, EC 2.5.1.54). Catalysed by 3-deoxy-7-phosphoheptulonate synthase: C3V38_00430, C3V38_12080.
(2) 2-Dehydro-3-deoxy-D-arabino-heptonate 7-phosphate <=> 3-Dehydroquinate. 2-Dehydro-3-deoxy-D-arabino-heptonate 7-phosphate <=> 3-Dehydroquinate + Orthophosphate (R03083, EC 4.2.3.4). Catalysed by 3-dehydroquinate synthase: C3V38_14260.
(3) 3-Dehydroquinate <=> 3-Dehydroshikimate. 3-Dehydroquinate <=> 3-Dehydroshikimate + H2O (R03084, EC 4.2.1.10). Catalysed by 3-dehydroquinate dehydratase I: aroD (C3V38_04645).
(4) 3-Dehydroshikimate <=> Shikimate. Reaction R02413. No gene is listed for this step.
(5) Shikimate <=> Shikimate 3-phosphate. ATP + Shikimate <=> ADP + Shikimate 3-phosphate (R02412, EC 2.7.1.71). Catalysed by shikimate kinase: C3V38_14265.
(6) Shikimate 3-phosphate <=> 5-O-(1-Carboxyvinyl)-3-phosphoshikimate. Phosphoenolpyruvate + Shikimate 3-phosphate <=> Orthophosphate + 5-O-(1-Carboxyvinyl)-3-phosphoshikimate (R03460, EC 2.5.1.19). Catalysed by 3-phosphoshikimate 1-carboxyvinyltransferase: aroA (C3V38_10745).
(7) 5-O-(1-Carboxyvinyl)-3-phosphoshikimate <=> Chorismate. 5-O-(1-Carboxyvinyl)-3-phosphoshikimate <=> Chorismate + Orthophosphate (R01714, EC 4.2.3.5). Catalysed by chorismate synthase: C3V38_14270.

Name of this pathway: Biosynthesis of secondary metabolites - Dietzia sp. oral taxon 368
KEGG pathway dit01110
Class: Pathway map
